Organism: Escherichia coli S88
Category: Metabolite Pathway / Metabolic
Propagated by homology from SMP0001035

Summary:
Fatty acid oxidation is also known as beta-oxidation. Fatty acids are an important energy source because they are anhydrous and can be reduced. Fatty acids are good sources of energy as they yield more energy than carbohydrates. The fatty acid oxidation pathway degrades fatty acids into acetyl-CoA under anaerobic and aerobic conditions. Enzymes of this pathway can process short and long chain fatty acids. The first step in the pathway is the conversion of acyl-CoA to enoyl-CoA. The pathway continues in a cycle, each turn removing two carbon atoms from the input acyl-CoA to produce acetyl-CoA. Each turn also produces NADH.

Pathway: Fatty Acid Oxidation (Hexanoate) (SMP0378428, PW385325)